Glycine, serine, alanine, and threonine metabolism in Enterococcus faecalis B4969
Subsystem of AGORA2 Enterococcus faecalis B4969, a genome-scale metabolic model of Enterococcus faecalis B4969, version 2.01. It holds 10 reactions and 8 genes.

1. aspartate kinase, irreversible (ASPKi)
   L-aspartate + ATP => 4-Phospho-L-aspartate + ADP  (cytosol)
   Genes: 1157411.3.354.peg

2. aspartate-semialdehyde dehydrogenase (ASAD), EC 1.2.1.11
   L-Aspartate 4-semialdehyde + NADP+ + phosphate <=> 4-Phospho-L-aspartate + H+ + NADPH  (cytosol)
   Genes: 1157411.3.1154_2.peg

3. glycine cleavage complex (GCCb), EC 2.1.2.10
   S-Aminomethyldihydrolipoylprotein + 5,6,7,8-Tetrahydrofolate => Dihydrolipolprotein + 5,10-Methylenetetrahydrofolate + Ammonium  (cytosol)
   Genes: unknown gene and SQS_RS18480

4. glycine-cleavage complex (GCCc), EC 1.8.1.4
   Dihydrolipolprotein + NAD+ => H+ + Lipoylprotein + NADH  (cytosol)
   Genes: (unknown gene and SQS_RS18480) or (unknown gene and SQS_RS18480 and unknown gene)

5. Glycine Hydroxymethyltransferase, Reversible (GHMT2r), EC 2.1.2.1
   L-serine + 5,6,7,8-Tetrahydrofolate <=> Glycine + H2O + 5,10-Methylenetetrahydrofolate  (cytosol)
   Genes: 1157411.3.2368.peg

6. homoserine dehydrogenase (NADH) (HSDx), EC 1.1.1.3
   L-homoserine + NAD+ <=> L-Aspartate 4-semialdehyde + H+ + NADH  (cytosol)
   Genes: 1157411.3.2278.peg

7. homoserine dehydrogenase (NADPH) (HSDy), EC 1.1.1.3
   L-homoserine + NADP+ <=> L-Aspartate 4-semialdehyde + H+ + NADPH  (cytosol)
   Genes: 1157411.3.2278.peg

8. homoserine kinase (HSK), EC 2.7.1.39
   ATP + L-homoserine => ADP + H+ + O-phosphonato-L-homoserine(2-)  (cytosol)
   Genes: 1157411.3.2276_6.peg

9. Threonine Synthase (THRS), EC 4.2.3.1
   H2O + O-phosphonato-L-homoserine(2-) => phosphate + L-threonine  (cytosol)
   Genes: 1157411.3.2277.peg

10. serine-pyruvate aminotransferase (SPTc), EC 2.6.1.51
   Pyruvate + L-serine <=> L-alanine + 3-hydroxypyruvate  (cytosol)
   Genes: SQS_RS05650 and SQS_RS05650

Genes: 1157411.3.1154_2.peg, 1157411.3.354.peg, SQS_RS18480, 1157411.3.2368.peg, 1157411.3.2278.peg, 1157411.3.2276_6.peg, SQS_RS05650, 1157411.3.2277.peg